GCA_003086375-draft (mjrimon/Sulfolobus-panGEM): PWY-8440
Organism: an organism or community that the file does not name
11 reactions and 1 gene.

1. Adenosine:phosphate alpha-D-ribosyltransferase (rxn01138_c0), EC 2.4.2.1
   Phosphate + Adenosine ⇌ Adenine + Ribose 1-phosphate  (cytosol)
   Genes: PVU70941.1

2. Deoxyadenosine:orthophosphate ribosyltransferase (rxn01859_c0), EC 2.4.2.1
   Phosphate + Deoxyadenosine ⇌ Adenine + deoxyribose-1-phosphate  (cytosol)
   Genes: PVU70941.1

3. Deoxyguanosine:orthophosphate ribosyltransferase (rxn01446_c0), EC 2.4.2.1
   Phosphate + Deoxyguanosine ⇌ Guanine + deoxyribose-1-phosphate  (cytosol)
   Genes: PVU70941.1

4. guanosine:phosphate alpha-D-ribosyltransferase (rxn01548_c0), EC 2.4.2.1
   Phosphate + Guanosine ⇌ Ribose 1-phosphate + Guanine  (cytosol)
   Genes: PVU70941.1

5. inosine:phosphate alpha-D-ribosyltransferase (rxn01358_c0), EC 2.4.2.1
   Phosphate + Inosine ⇌ Ribose 1-phosphate + HYXN  (cytosol)
   Genes: PVU70941.1

6. Deoxyinosine:orthophosphate ribosyltransferase (rxn01985_c0), EC 2.4.2.1
   Phosphate + Deoxyinosine ⇌ HYXN + deoxyribose-1-phosphate  (cytosol)
   Genes: PVU70941.1

7. deoxyuridine:orthophosphate 2-deoxy-D-ribosyltransferase (rxn01799_c0), EC 2.4.2.1
   Phosphate + Deoxyuridine ⇌ Uracil + deoxyribose-1-phosphate  (cytosol)
   Genes: PVU70941.1

8. purine-nucleoside:phosphate ribosyltransferase (rxn01684_c0), EC 2.4.2.1
   Phosphate + Nebularine ⇌ Ribose 1-phosphate + Purine  (cytosol)
   Genes: PVU70941.1

9. N-Ribosylnicotinamide:orthophosphate ribosyltransferase (rxn01646_c0), EC 2.4.2.1
   Phosphate + N-Ribosylnicotinamide → H+ + Ribose 1-phosphate + Nicotinamide  (cytosol)
   Genes: PVU70941.1

10. Nicotinate D-ribonucleoside:orthophosphate ribosyltransferase (rxn01647_c0), EC 2.4.2.1
   Phosphate + Nicotinate D-ribonucleoside → H+ + Ribose 1-phosphate + Niacin  (cytosol)
   Genes: PVU70941.1

11. Xanthosine:orthophosphate ribosyltransferase (rxn01649_c0), EC 2.4.2.1
   Phosphate + Xanthosine → Ribose 1-phosphate + XAN  (cytosol)
   Genes: PVU70941.1